One subsystem of AGORA2 Escherichia coli KTE130, a genome-scale metabolic model of Escherichia coli KTE130, version 2.01: 19 reactions and 35 genes.

- UDP-glucosamine <=> UDP-galactosamine in the cytosol. UDPglucosamine 4-epimerase, encoded by A1YG_RS10500 or WP_001265438.1 or A1YG_RS17745.
- ATP + D-Glucosamine => ADP + D-Glucosamine 6-phosphate + H+ in the cytosol. Hexokinase (D-Glucosamine:ATP) (EC 2.7.1.1, 2.7.1.8), encoded by WP_001208118.1 or A1YG_RS09655.
- D-Glucosamine 6-phosphate + H2O => D-Fructose 6-phosphate + Ammonium in the cytosol. Glucosamine-6-Phosphate Deaminase (EC 3.5.99.6), encoded by A1YG_RS18095 or WP_001237083.1 or WP_000766900.1.
- D-Fructose 6-phosphate + L-glutamine => D-Glucosamine 6-phosphate + L-glutamate in the cytosol. Glutamine-Fructose-6-Phosphate Transaminase (EC 2.6.1.16), encoded by 1182715.3.4824.peg.
- N-acetyl-D-glucosamine 6-phosphate(2-) <=> N-Acetyl-D-glucosamine 1-phosphate in the cytosol. Phosphoacetylglucosamine Mutase (EC 5.4.2.3), encoded by WP_000090611.1 or WP_000816471.1 or A1YG_RS22135.
- N-Acetyl-D-glucosamine 1-phosphate + H+ + UTP => Diphosphate + UDP-N-acetyl-alpha-D-glucosamine(2-) in the cytosol. UDP-N-Acetylglucosamine Diphosphorylase (EC 2.7.7.23), encoded by 1182715.3.4825_5_4.peg.
- UDP-N-acetyl-alpha-D-glucosamine(2-) <=> UDP-N-acetyl-D-mannosamine in the cytosol. UDP-N-acetylglucosamine 2-epimerase (EC 5.1.3.14), encoded by A1YG_RS01080 or A1YG_RS05330 or WP_000723250.1 or WP_001340422.1.
- H2O + 2 NAD+ + UDP-N-acetyl-D-mannosamine => 3 H+ + 2 NADH + UDP-N-acetyl-D-mannosaminouronate in the cytosol. UDP-N-acetyl-D-mannosamine oxidoreductase (EC 1.1.1.336), encoded by A1YG_RS01075 or WP_000006621.1.
- H2O + UDP-N-acetyl-alpha-D-glucosamine(2-) <=> N-acetyl-D-mannosamine + H+ + UDP in the cytosol. UDP-N-acetyl-D-glucosamine 2-epimerase (Hydrolysis) (EC 3.2.1.183, 5.1.3.14, 5.1.3.7), encoded by A1YG_RS01080 or WP_000723250.1 or A1YG_RS05330 or WP_001340422.1.
- N-acetyl-D-mannosamine + H2O + Phosphoenolpyruvate => N-acetylneuraminate + phosphate in the cytosol. N-acetylneuraminate synthase (EC 2.5.1.56, 4.1.3.19), encoded by A1YG_RS05320 or WP_000066002.1.
- N-acetylneuraminate => N-acetyl-D-mannosamine + Pyruvate in the cytosol. N-Acetylneuraminate lyase (EC 4.1.3.3), encoded by (A1YG_RS03910 or WP_000224714.1) or (WP_000224714.1 or A1YG_RS03910).
- N-acetyl-D-mannosamine + ATP => N-acetyl-D-mannosamine 6-phosphate(2-) + ADP + H+ in the cytosol. N-Acetyl-D-Mannosamine Kinase (EC 2.7.1.60), encoded by A1YG_RS03925 or WP_000209011.1.
- N-acetyl-D-mannosamine 6-phosphate(2-) <=> N-acetyl-D-glucosamine 6-phosphate(2-) in the cytosol. N-acetylmannosamine 6-phosphate epimerase (EC 5.1.3.9), encoded by A1YG_RS03920.
- N-acetyl-D-glucosamine 6-phosphate(2-) + H2O => Acetate + D-Glucosamine 6-phosphate in the cytosol. N-Acetylglucosamine-6-Phosphate Deacetylase (EC 3.5.1.25), encoded by A1YG_RS18100 or WP_001326623.1 or WP_000271153.1.
- N-acetyl-D-mannosamine + phosphate <=> N-acetyl-D-mannosamine 6-phosphate(2-) + H2O in the cytosol. N-Acetyl-D-mannosamine 6-phosphate hydrolase, encoded by WP_001336489.1.
- N-acetylneuraminate + CTP => CMP-N-acetyl-beta-neuraminate(2-) + Diphosphate in the cytosol. CMP Sialic Acid Synthase (EC 2.7.7.43), encoded by A1YG_RS05325.
- UDP-N-acetyl-alpha-D-glucosamine(2-) <=> UDP-N-acetyl-D-galactosamine(2-) in the cytosol. UDP-N-Acetylglucosamine 4-Epimerase (EC 5.1.3.7), encoded by A1YG_RS17745 or (A1YG_RS10500 or WP_001265438.1 or A1YG_RS17745).
- (R)-3-Hydroxytetradecanoyl-[acyl-carrier protein] + UDP-N-acetyl-alpha-D-glucosamine(2-) <=> acyl carrier protein + UDP-3-O-(3-hydroxytetradecanoyl)-N-acetylglucosamine in the cytosol. UDP-N-acetylglucosamine acyltransferase (EC 2.3.1.129), encoded by A1YG_RS21165 or WP_000565966.1.
- Phosphoenolpyruvate + UDP-N-acetyl-alpha-D-glucosamine(2-) <=> phosphate + UDP-N-acetyl-3-O-(1-carboxyvinyl)-D-glucosamine in the cytosol. UDP-N-acetylglucosamine 1-carboxyvinyltransferase (EC 2.5.1.7), encoded by WP_000357259.1 or A1YG_RS04085.

Subsystem: Aminosugar metabolism